One subsystem of KBase model GCF_000484505.1, a genome-scale metabolic model of Clostridium autoethanogenum DSM 10061: 3 reactions and 4 genes.
The model file names no subsystems; reactions are grouped by the subsystem or pathway that their identifiers have in BiGG, VMH, KEGG or MetaCyc, so a group may be only a fragment of its pathway.

reaction | equation | compartment | EC | gene rule | PMID
(R,R)-Butane-2,3-diol:NAD+ oxidoreductase | NAD + BDOH <-> NADH + H+ + ACTN | cytosol | 1.1.1.4 | CAETHG_RS01830 and CAETHG_RS03100 | -
rxn02527 | NADH + H+ + Butanal <-> NAD + n-Butanol | cytosol | 1.1.1.- | CAETHG_RS01950 | -
4-Hydroxybutanoate:NAD+ oxidoreductase | NAD + 4-Hydroxybutanoate <-> NADH + H+ + 4-Oxobutanoate | cytosol | 1.1.1.61, 1.2.1.16 | CAETHG_RS08425 | -

Genes: CAETHG_RS01830, CAETHG_RS03100, CAETHG_RS01950, CAETHG_RS08425

Subsystem: Butanoate metabolism